Ascorbate and aldarate metabolism in an organism or community that the file does not name
Subsystem of reconstructor (mishakula-group/BioEMMA_article), a genome-scale metabolic model of an organism or community that the file does not name. It holds 7 reactions and 8 genes.
The model file names no subsystems; reactions are grouped by the subsystem or pathway that their identifiers have in BiGG, VMH, KEGG or MetaCyc, so a group may be only a fragment of its pathway.

1. rxn07486 (rxn07486_c), EC 2.7.1.69
   L-Ascorbate + Protein N-pros-phosphohistidine <-> L-Ascorbate 6-phosphate + Protein histidine  (cytosol)
   Genes: eco:b4193 or eco:b4194 or eco:b4195

2. L-ascorbate 6-phosphate lactonase (rxn07492_c), EC 3.1.1.-
   H2O + L-Ascorbate 6-phosphate <-> 3-keto-L-gulonate-6-phosphate  (cytosol)
   Genes: eco:b4192

3. D-galactarate hydro-lyase (rxn32599_c), EC 4.2.1.42
   D-Mucic acid -> H2O + 5-Dehydro-4-deoxy-D-glucarate  (cytosol)
   Genes: eco:b3128

4. 5-Dehydro-4-deoxy-D-glucarate tartronate-semialdehyde-lyase (rxn01990_c), EC 4.1.2.20
   5-Dehydro-4-deoxy-D-glucarate <-> Pyruvate + Tartronate semialdehyde  (cytosol)
   Genes: eco:b3126

5. rxn02346 (rxn02346_c), EC 4.1.2.20
   Pyruvate + Tartronate semialdehyde <-> 2-Dehydro-3-deoxy-D-glucarate  (cytosol)
   Genes: eco:b3126

6. D-glucarate hydro-lyase (rxn07845_c), EC 4.2.1.40
   D-Glucarate <-> H2O + 2-Dehydro-3-deoxy-D-glucarate  (cytosol)
   Genes: azl:AZL_a04700 or eco:b2787

7. D-Glucarate hydro-lyase (rxn01989_c), EC 4.2.1.40
   D-Glucarate <-> H2O + 5-Dehydro-4-deoxy-D-glucarate  (cytosol)
   Genes: azl:AZL_a04700 or eco:b2787

Genes: eco:b4193, eco:b4194, eco:b4195, eco:b3126, eco:b3128, eco:b4192, azl:AZL_a04700, eco:b2787